Phenylalanine, tyrosine and tryptophan biosynthesis in Bacillus thuringiensis
Subsystem of KBase model GCF_001420855.1, a genome-scale metabolic model of Bacillus thuringiensis. It holds 19 reactions and 21 genes.
The model file names no subsystems; reactions are grouped by the subsystem or pathway that their identifiers have in BiGG, VMH, KEGG or MetaCyc, so a group may be only a fragment of its pathway.

1. ATP:shikimate 3-phosphotransferase (rxn01739_c0), EC 2.7.1.71
   ATP + Shikimate <-> ADP + H+ + 3-phosphoshikimate  (cytosol)
   Genes: AQ980_RS08505

2. Phosphoenolpyruvate:3-phosphoshikimate 5-O-(1-carboxyvinyl)-transferase (rxn02476_c0), EC 2.5.1.19
   Phosphoenolpyruvate + 3-phosphoshikimate <-> Phosphate + 5-O--1-Carboxyvinyl-3-phosphoshikimate  (cytosol)
   Genes: AQ980_RS15695

3. 5-O-(1-Carboxyvinyl)-3-phosphoshikimate phosphate-lyase (chorismate-forming) (rxn01255_c0), EC 4.2.3.5
   5-O--1-Carboxyvinyl-3-phosphoshikimate -> Phosphate + Chorismate  (cytosol)
   Genes: AQ980_RS15710 and AQ980_RS21860

4. Chorismate pyruvate-lyase (amino-accepting) (rxn00727_c0), EC 4.1.3.27
   L-Glutamine + Chorismate -> Pyruvate + L-Glutamate + H+ + Anthranilate  (cytosol)
   Genes: AQ980_RS23230 and AQ980_RS23235

5. N-(5-Phospho-D-ribosyl)anthranilate:pyrophosphate phosphoribosyl-transferase (rxn00791_c0), EC 2.4.2.18
   Anthranilate + PRPP -> PPi + H+ + N-5-phosphoribosyl-anthranilate  (cytosol)
   Genes: AQ980_RS23225

6. N-(5-Phospho-beta-D-ribosyl)anthranilate ketol-isomerase (rxn02508_c0), EC 5.3.1.24
   N-5-phosphoribosyl-anthranilate <-> 1-(2-carboxyphenylamino)-1-deoxyribulose 5-phosphate  (cytosol)
   Genes: AQ980_RS23215

7. 1-(2-Carboxyphenylamino)-1-deoxy-D-ribulose-5-phosphate carboxy-lyase(cyclizing) (rxn02507_c0), EC 4.1.1.48
   H+ + 1-(2-carboxyphenylamino)-1-deoxyribulose 5-phosphate -> H2O + CO2 + Indoleglycerol phosphate  (cytosol)
   Genes: AQ980_RS23220

8. (1S,2R)-1-C-(indol-3-yl)glycerol 3-phosphate D-glyceraldehyde-3-phosphate-lyase (rxn01682_c0), EC 4.1.2.8, 4.2.1.20
   Indoleglycerol phosphate <-> Glyceraldehyde3-phosphate + indol  (cytosol)
   Genes: AQ980_RS23205 and AQ980_RS23210

9. L-serine hydro-lyase (adding indole; L-tryptophan-forming) (rxn00474_c0), EC 4.2.1.122, 4.2.1.20
   L-Serine + indol -> H2O + L-Tryptophan  (cytosol)
   Genes: AQ980_RS23205 and AQ980_RS23210

10. chorismate pyruvate-lyase (amino-accepting; anthranilate-forming) (rxn00726_c0), EC 4.1.3.27
   NH3 + Chorismate -> H2O + Pyruvate + H+ + Anthranilate  (cytosol)
   Genes: AQ980_RS23230 and AQ980_RS23235

11. Chorismate pyruvatemutase (rxn01256_c0), EC 5.4.99.5
   Chorismate -> Prephenate  (cytosol)

12. Prephenate:NAD+ oxidoreductase(decarboxylating) (rxn01268_c0), EC 1.3.1.12
   NAD + Prephenate -> NADH + CO2 + p-hydroxyphenylpyruvate  (cytosol)
   Genes: AQ980_RS15700

13. Prephenate:NADP+ oxidoreductase(decarboxylating) (rxn01269_c0), EC 1.3.1.13
   NADP + Prephenate -> NADPH + CO2 + p-hydroxyphenylpyruvate  (cytosol)
   Genes: AQ980_RS15700

14. prephenate hydro-lyase (decarboxylating; phenylpyruvate-forming) (rxn01000_c0), EC 4.2.1.51, 4.2.1.91
   H+ + Prephenate -> H2O + CO2 + Phenylpyruvate  (cytosol)
   Genes: AQ980_RS07530

15. L-arogenate:2-oxoglutarate aminotransferase (rxn01270_c0), EC 2.6.1.57, 2.6.1.78
   Oxaloacetate + Pretyrosine <-> L-Aspartate + Prephenate  (cytosol)
   Genes: AQ980_RS21700 or (AQ980_RS15705 and AQ980_RS21845)

16. Shikimate:NADP+ 3-oxidoreductase (rxn01740_c0), EC 1.1.1.25, 1.1.1.282
   NADP + Shikimate <-> NADPH + H+ + 3-Dehydroshikimate  (cytosol)
   Genes: AQ980_RS08025

17. Phosphoenolpyruvate:D-erythrose-4-phosphate C-(1-carboxyvinyl)transferase (phosphate hydrolysing, 2-carboxy-2-oxoethyl-forming) (rxn01332_c0), EC 2.5.1.54, 4.1.2.15
   H2O + Phosphoenolpyruvate + D-Erythrose4-phosphate -> Phosphate + DAHP  (cytosol)
   Genes: AQ980_RS06345 and AQ980_RS15715

18. 2-Dehydro-3-deoxy-D-arabino-heptonate 7-phosphate phosphate-lyase (cyclyzing) (rxn02212_c0), EC 4.2.3.4
   DAHP -> Phosphate + 5-Dehydroquinate  (cytosol)
   Genes: AQ980_RS21855

19. 3-Dehydroquinate hydro-lyase (rxn02213_c0), EC 4.2.1.10
   5-Dehydroquinate -> H2O + 3-Dehydroshikimate  (cytosol)
   Genes: AQ980_RS08680

Genes: AQ980_RS23205, AQ980_RS23210, AQ980_RS08505, AQ980_RS15700, AQ980_RS21855, AQ980_RS23230, AQ980_RS23235, AQ980_RS08025, AQ980_RS07530, AQ980_RS15710, AQ980_RS21860, AQ980_RS21700, AQ980_RS15705, AQ980_RS21845, AQ980_RS23215, AQ980_RS23225, AQ980_RS15695, AQ980_RS08680, AQ980_RS06345, AQ980_RS15715, AQ980_RS23220